L-tyrosine degradation IV (to 4-methylphenol) in Oribacterium sp. P6A1
Subsystem of Oribacterium_sp._P6A1_[OrispP6A1_FD]-draft (thh32/MiMiC2), a genome-scale metabolic model of Oribacterium sp. P6A1. It holds 3 reactions and 2 genes.

1. L-Tryptophan:2-oxoglutarate aminotransferase (rxn00483_c0), EC 2.6.1.1, 2.6.1.57, 2.6.1.27
   2-Oxoglutarate + L-Tryptophan <-> L-Glutamate + Indolepyruvate  (cytosol)
   Genes: scaffold00004_28732_29877
   KEGG R00684; MetaNetX MNXR104947

2. 5-Hydroxy-L-tryptophan:2-oxoglutarate aminotransferase (rxn01947_c0), EC 2.6.1.1, 2.6.1.57, 2.6.1.27
   2-Oxoglutarate + 5-Hydroxy-L-tryptophan <-> L-Glutamate + 5-Hydroxyindolepyruvate  (cytosol)
   Genes: scaffold00004_28732_29877
   MetaNetX MNXR107675

3. 4-hydroxyphenylacetate carboxy-lyase (rxn05061_c0), EC 4.1.1.83
   H+ + 4-Hydroxyphenylacetate -> CO2 + p-Cresol  (cytosol)
   Genes: scaffold00017_27340_24971
   MetaNetX MNXR110984